Path2Models BMID000000141379: Arachidonic acid metabolism
Organism: Vibrio vulnificus (strain CMCP6)
1 reaction and 1 gene.
The model assigns no subsystems; reactions are grouped by the KEGG pathway of their KEGG reaction, so a group may be only a fragment of its pathway. Arrows are two-way because the pipeline did not curate directions.

- arachidonate + 1-acylglycerophosphocholine <-> a 1,2-diacyl-sn-glycero-3-phosphocholine + H2O in the intracellular. Phosphatidylcholine 2-acylhydrolase (EC 3.1.1.4), encoded by VV1_2799. KEGG R01317.